Organism: Bos taurus
Category: Metabolic
Propagated by homology from PW043089

## Reactions among these elements
1. Dihydroxyacetone phosphate + NADH => Glycerol 3-phosphate + NAD; catalyst: Glycerol-3-phosphate dehydrogenase [NAD(+)], cytoplasmic (GPD1)
2. Isodocosanoyl-CoA + Glycerol 3-phosphate => Coenzyme A + LysoPA(i-22:0/0:0); catalyst: Glycerol-3-phosphate acyltransferase (GNPAT)
3. LysoPA(i-22:0/0:0) + Isotetradecanoyl-CoA => Coenzyme A + PA(i-22:0/i-14:0); catalyst: 1-Acyl-sn-glycerol-3-phosphate acyltransferase (AGPAT1)
4. PA(i-22:0/i-14:0) + Water => DG(i-22:0/i-14:0/0:0) + Phosphate; catalyst: Phosphatidate phosphatase
5. DG(i-22:0/i-14:0/0:0) + Isoeicosanoyl-CoA => TG(i-22:0/i-14:0/i-20:0) + Coenzyme A; catalyst: Diacylglycerol O-acyltransferase

## Proteins
Glycerol-3-phosphate dehydrogenase [NAD(+)], cytoplasmic (GPD1, Q5EA88)

## Metabolites
Coenzyme A; DG(i-22:0/i-14:0/0:0); Dihydroxyacetone phosphate; Glycerol 3-phosphate; Hydrogen Ion; Isodocosanoyl-CoA; Isoeicosanoyl-CoA; Isotetradecanoyl-CoA; LysoPA(i-22:0/0:0); NAD; NADH; PA(i-22:0/i-14:0); Phosphate; TG(i-22:0/i-14:0/i-20:0); Water

## Summary
A triglyceride (TG, triacylglycerol, TAG, or triacylglyceride) is an ester derived from glycerol and three fatty acids. Triglycerides are the main constituents of body fat in humans and other animals, as well as vegetable fat. They are also present in the blood to enable the bidirectional transference of adipose fat and blood glucose from the liver, and are a major component of human skin oils. (Wikipedia) De novo biosynthesis of triglycerides is also known as the phosphatidic acid pathway, and it is mainly associated with the liver and adipose tissue. All membrane-localized enzymes are coloured dark green in the image. First, dihydroxyacetone phosphate (or glycerone phosphate) from glycolysis is used by the cytosolic enzyme glycerol-3-phosphate dehydrogenase [NAD(+)] to synthesize sn-glycerol 3-phosphate. Second, the mitochondrial outer membrane enzyme glycerol-3-phosphate acyltransferase esterifies an acyl-group to the sn-1 position of sn-glycerol 3-phosphate to form 1-acyl-sn-glycerol 3-phosphate (lysophosphatidic acid or LPA). The next three steps are localized to the endoplasmic reticulum membrane. The enzyme 1-acyl-sn-glycerol-3-phosphate acyltransferase converts LPA into phosphatidic acid (1,2-diacyl-sn-glycerol 3-phosphate) by esterifying an acyl-group to the sn-2 position of the glycerol backbone. Next, magnesium-dependent phosphatidate phosphatase catalyzes the conversion of phosphatidic acid into diacylglycerol. Last, the enzyme diacylglycerol O-acyltransferase synthesizes triacylglycerol from diacylglycerol and a fatty acyl-CoA.

Pathway: De Novo Triacylglycerol Biosynthesis TG(i-22:0/i-14:0/i-20:0) (PW167159)